Glycerophospholipid metabolism in Escherichia coli O26 H11 str CVM9942 (part 1 of 2)
Subsystem of AGORA2 Escherichia coli O26 H11 str CVM9942, a genome-scale metabolic model of Escherichia coli O26 H11 str CVM9942, version 2.01. It holds 178 reactions and 29 genes.

reaction | equation | compartment | EC | gene rule | PMID
14-methyl-hexa-decanoyl-ACP[acyl-carrier-protein] transferase | 14-methyl-hexa-decanoyl-ACP + CoA ⇌ acyl carrier protein + fa12coa,Anteiso-C17:0 CoA Anteisoheptadecanoyl-CoA | cytosol | 2.3.1.180 | BC14_RS10190 | -
2-methylbutanoyl-CoA[acyl-carrier-protein] transferase | 2-methylbutanoyl-CoA(4-) + acyl carrier protein ⇌ 2-methylbutanoyl-ACP,2-methylbutyryl-ACP + CoA | cytosol | 2.3.1.180 | BC14_RS10190 | -
12-methyl-tetra-decanoyl-ACP[acyl-carrier-protein] transferase | 12-methyl-tetra-decanoyl-ACP + CoA ⇌ acyl carrier protein + fa4coa,Anteiso-C15:0 CoA Anteisopentadecanoyl-CoA | cytosol | 2.3.1.180 | BC14_RS10190 | -
2-methylpropionyl-CoA[acyl-carrier-protein] transferase | acyl carrier protein + isobutyryl-CoA(4-) ⇌ 2-methylpropionyl-ACP,isobutyryl-ACP + CoA | cytosol | 2.3.1.180 | BC14_RS10190 | -
14-methyl-pentadecanoyl-ACP[acyl-carrier-protein] transferase | 14-methyl-pentadecanoyl-ACP + CoA ⇌ acyl carrier protein + fa6coa,Iso-C16:0 CoA Isohexadecanoyl-CoA | cytosol | 2.3.1.180 | BC14_RS10190 | -
15-methyl-hexa-decanoyl-ACP[acyl-carrier-protein] transferase | 15-methyl-hexa-decanoyl-ACP + CoA ⇌ acyl carrier protein + fa11coa, Iso-C17:0 CoA Isoheptadecanoyl-CoA | cytosol | 2.3.1.180 | BC14_RS10190 | -
13-methyl-tetra-decanoyl-ACP[acyl-carrier-protein] transferase | 13-methyl-tetra-decanoyl-ACP + CoA ⇌ acyl carrier protein + fa3coa,Iso-C15:0 CoA Isopentadecanoyl-CoA | cytosol | 2.3.1.180 | BC14_RS10190 | -
12-methyl-tridecanoyl-ACP[acyl-carrier-protein] transferase | 12-methyl-tridecanoyl-ACP + CoA ⇌ acyl carrier protein + fa1coa,Iso-C14:0 CoA Isotetradecanoyl-CoA | cytosol | 2.3.1.180 | BC14_RS10190 | -
3-methylbutanoyl-CoA[acyl-carrier-protein] transferase | acyl carrier protein + Isovaleryl-CoA ⇌ 3-methylbutanoyl-ACP,isovaleryl-ACP + CoA | cytosol | 2.3.1.180 | BC14_RS10190 | -
hexadecanoyl-ACP[acyl-carrier-protein] transferase | CoA + Palmitoyl-ACP (n-C16:0ACP) ⇌ acyl carrier protein + Palmitoyl-CoA (n-C16:0CoA) | cytosol | 2.3.1.180 | BC14_RS10190 | -
stearyl-ACP[acyl-carrier-protein] transferase | CoA + Octadecanoyl-ACP (n-C18:0ACP) ⇌ acyl carrier protein + Stearoyl-CoA (n-C18:0CoA) | cytosol | 2.3.1.180 | BC14_RS10190 | -
tetradecanoyl-ACP[acyl-carrier-protein] transferase | CoA + Myristoyl-ACP (n-C14:0ACP) ⇌ acyl carrier protein + Tetradecanoyl-CoA (n-C14:0CoA) | cytosol | 2.3.1.180 | BC14_RS10190 | -
isotetradecanoyl-glycerol-3-phosphate O-acyltransferase | Glycerol 3-phosphate + H+ + fa1coa,Iso-C14:0 CoA Isotetradecanoyl-CoA → 1-isotetradecanoyl-sn-glycerol 3-phosphate (12-methyl-tridecanoyl, iso-C14) + CoA | cytosol | 2.3.1.15 | BC14_RS07435 or (BC14_RS01385 and BC14_RS10200) | -
isopentadecanoyl-glycerol-3-phosphate O-acyltransferase | Glycerol 3-phosphate + H+ + fa3coa,Iso-C15:0 CoA Isopentadecanoyl-CoA → 1-isopentadecanoyl-sn-glycerol 3-phosphate (13-methyl-tetradecanoyl, iso-C15) + CoA | cytosol | 2.3.1.15 | BC14_RS07435 or (BC14_RS10200 and BC14_RS01385) | -
isoheptadecanoyl-1-acylglycerol-3-phosphate O-acyltransferase | 1-isoheptadecanoyl-sn-glycerol 3-phosphate (15-methyl-hexadecanoyl, iso-C17) + fa11coa, Iso-C17:0 CoA Isoheptadecanoyl-CoA → CoA + 1,2-diisoheptadecanoyl-sn-glycerol 3-phosphate (15-methyl-hexadecanoyl, iso-C17) | cytosol | 2.3.1.51 | - | -
isoheptadecanoyl-phosphatidate cytidylyltransferase | CTP + H+ + 1,2-diisoheptadecanoyl-sn-glycerol 3-phosphate (15-methyl-hexadecanoyl, iso-C17) → CDP-1,2-diisoheptadecanoylglycerol (15-methyl-hexadecanoyl, iso-C17) + Diphosphate | cytosol | 2.7.7.41 | BC14_RS28225 or BC14_RS20660 | -
isoheptadecanoyl-CDPdiacylglycerolsn-glycerol-3-phosphate 3-phosphatidyltransferase | CDP-1,2-diisoheptadecanoylglycerol (15-methyl-hexadecanoyl, iso-C17) + Glycerol 3-phosphate → CMP + H+ + Phosphatidylglycerophosphate (15-methyl-hexadecanoyl, iso-C17) | cytosol | 2.7.8.5 | BC14_RS22100 or BC14_RS20655 | -
isoheptadecanoyl-Phosphatidylglycerophosphate phosphohydrolase | H2O + Phosphatidylglycerophosphate (15-methyl-hexadecanoyl, iso-C17) → Phosphatidylglycerol (15-methyl-hexadecanoyl, iso-C17) + phosphate | cytosol | 3.1.3.27 | BC14_RS09350 or BC14_RS09785 | -
isoheptadecanoyl-cardiolipin synthase | 2 Phosphatidylglycerol (15-methyl-hexadecanoyl, iso-C17) ⇌ cardiolipin (15-methyl-hexadecanoyl, iso-C17) + Glycerol | cytosol | 2.7.8.- | BC14_RS24700 or BC14_RS21810 | -
myristoyl-cardiolipin synthase | 2 Phosphatidylglycerol (ditetradecanoyl, n-C14:0) ⇌ cardiolipin (tetratetradecanoyl, n-C14:0) + Glycerol | cytosol | 2.7.8.- | BC14_RS24700 or BC14_RS21810 | -
palmitoyl-cardiolipin synthase | 2 Phosphatidylglycerol (dihexadecanoyl, n-C16:0) ⇌ cardiolipin (tetrahexadecanoyl, n-C16:0) + Glycerol | cytosol | 2.7.8.- | BC14_RS21810 or BC14_RS24700 | -
stearoyl-cardiolipin synthase | 2 Phosphatidylglycerol (dioctadecanoyl, n-C18:0) ⇌ cardiolipin (tetraoctadecanoyl, n-C18:0) + Glycerol | cytosol | 2.7.8.- | BC14_RS21810 or BC14_RS24700 | -
anteisopentadecanoyl-cardiolipin synthase | 2 Phosphatidylglycerol (12-methyl-tetradecanoyl, anteiso-C15) ⇌ cardiolipin (12-methyl-tetradecanoyl, anteiso-C15) + Glycerol | cytosol | 2.7.8.- | BC14_RS21810 or BC14_RS24700 | -
anteisoheptadecanoyl-cardiolipin synthase | 2 Phosphatidylglycerol (14-methyl-hexadecanoyl, anteiso-C17) ⇌ cardiolipin (14-methyl-hexadecanoyl, anteiso-C17) + Glycerol | cytosol | 2.7.8.- | BC14_RS24700 or BC14_RS21810 | -
isotetradecanoyl-cardiolipin synthase | 2 Phosphatidylglycerol (12-methyltridecanoyl, iso-C14) ⇌ cardiolipin (12-methyl-tridecanoyl, iso-C14) + Glycerol | cytosol | 2.7.8.- | BC14_RS24700 or BC14_RS21810 | -
isopentadecanoyl-cardiolipin synthase | 2 Phosphatidylglycerol (13-methyltetradecanoyl, iso-C15) ⇌ cardiolipin (13-methyl-tetradecanoyl, iso-C15) + Glycerol | cytosol | 2.7.8.- | BC14_RS21810 or BC14_RS24700 | -
isohexadecanoyl-cardiolipin synthase | 2 Phosphatidylglycerol (14-methylpentadecanoyl, iso-C16) ⇌ cardiolipin (14-methyl-pentadecanoyl, iso-C16) + Glycerol | cytosol | 2.7.8.- | BC14_RS24700 or BC14_RS21810 | -
Glycerol dehydrogenase | Glycerol + NAD+ → glycerone + H+ + NADH | cytosol | 1.1.1.6 | BC14_RS07965 or BC14_RS25855 | -
Glycerol Kinase | ATP + Glycerol → ADP + Glycerol 3-phosphate + H+ | cytosol | 2.7.1.30 | BC14_RS16405 | -
glycerol-3-phosphate acyltransferase (C12:0) | Dodecanoyl-ACP (n-C12:0ACP) + Glycerol 3-phosphate → 1-acyl-sn-glycerol 3-phosphate(2-) + acyl carrier protein | cytosol | 2.3.1.15 | BC14_RS07435 or (BC14_RS10200 and BC14_RS01385) | -
Lysophospholipase L1 (2-acylglycerophosphotidate, n-C12:0) | 1-acyl-sn-glycerol 3-phosphate(2-) + H2O → laurate + Glycerol 3-phosphate + H+ | cytosol | 3.1.1.5 | BC14_RS18710 | -
glycerol-3-phosphate acyltransferase (C14:0) | Glycerol 3-phosphate + Myristoyl-ACP (n-C14:0ACP) → 1-tetradecanoyl-sn-glycerol 3-phosphate + acyl carrier protein | cytosol | 2.3.1.15 | BC14_RS07435 or (BC14_RS10200 and BC14_RS01385) | -
Lysophospholipase L1 (2-acylglycerophosphotidate, n-C14:0) | 1-tetradecanoyl-sn-glycerol 3-phosphate + H2O → Glycerol 3-phosphate + H+ + tetradecanoate (n-C14:0) | cytosol | 3.1.1.5 | BC14_RS18710 | -
glycerol-3-phosphate acyltransferase (C14:1) | Glycerol 3-phosphate + cis-tetradec-7-enoyl-[acyl-carrier protein] (n-C14:1) → 1-tetradec-7-enoyl-sn-glycerol 3-phosphate + acyl carrier protein | cytosol | 2.3.1.15 | BC14_RS07435 or (BC14_RS10200 and BC14_RS01385) | -
Lysophospholipase L1 (2-acylglycerophosphotidate, n-C14:1) | 1-tetradec-7-enoyl-sn-glycerol 3-phosphate + H2O → Glycerol 3-phosphate + H+ + tetradecenoate (n-C14:1) | cytosol | 3.1.1.5 | BC14_RS18710 | -
glycerol-3-phosphate acyltransferase (C16:0) | Glycerol 3-phosphate + Palmitoyl-ACP (n-C16:0ACP) → 1-hexadecanoyl-sn-glycerol 3-phosphate + acyl carrier protein | cytosol | 2.3.1.15 | BC14_RS07435 or (BC14_RS01385 and BC14_RS10200) | -
Lysophospholipase L1 (2-acylglycerophosphotidate, n-C16:0) | 1-hexadecanoyl-sn-glycerol 3-phosphate + H2O → Glycerol 3-phosphate + H+ + Hexadecanoate (n-C16:0) | cytosol | 3.1.1.5 | BC14_RS18710 | -
glycerol-3-phosphate acyltransferase (C16:1) | Glycerol 3-phosphate + cis-hexadec-9-enoyl-[acyl-carrier protein] (n-C16:1) → 1-hexadec-9-enoyl-sn-glycerol 3-phosphate + acyl carrier protein | cytosol | 2.3.1.15 | BC14_RS07435 or (BC14_RS10200 and BC14_RS01385) | -
Lysophospholipase L1 (2-acylglycerophosphotidate, n-C16:1) | 1-hexadec-9-enoyl-sn-glycerol 3-phosphate + H2O → Glycerol 3-phosphate + H+ + Hexadecenoate (n-C16:1) | cytosol | 3.1.1.5 | BC14_RS18710 | -
glycerol-3-phosphate acyltransferase (C18:0) | Glycerol 3-phosphate + Octadecanoyl-ACP (n-C18:0ACP) → 1-octadecanoyl-sn-glycerol 3-phosphate + acyl carrier protein | cytosol | 2.3.1.15 | BC14_RS07435 or (BC14_RS01385 and BC14_RS10200) | -
1-octadecanoyl-sn-glycerol 3-phosphate O-acyltransferase (n-C18:0) | 1-octadecanoyl-sn-glycerol 3-phosphate + Octadecanoyl-ACP (n-C18:0ACP) → acyl carrier protein + 1,2-dioctadecanoyl-sn-glycerol 3-phosphate | cytosol | 2.3.1.51 | - | -
CDP-diacylglycerol synthetase (n-C18:0) | CTP + H+ + 1,2-dioctadecanoyl-sn-glycerol 3-phosphate → CDP-1,2-dioctadecanoylglycerol + Diphosphate | cytosol | 2.7.7.41 | BC14_RS28225 or BC14_RS20660 | -
CDP-Diacylglycerol pyrophostatase (n-C18:0) | CDP-1,2-dioctadecanoylglycerol + H2O → CMP + 2 H+ + 1,2-dioctadecanoyl-sn-glycerol 3-phosphate | cytosol | 3.6.1.26 | BC14_RS16365 | -
Phosphatidylglycerol synthase (n-C18:0) | CDP-1,2-dioctadecanoylglycerol + Glycerol 3-phosphate → CMP + H+ + Phosphatidylglycerophosphate (dioctadecanoyl, n-C18:0) | cytosol | 2.7.8.5 | BC14_RS22100 or BC14_RS20655 | -
phosphatidylglycerol phosphate phosphatase (n-C18:0) | H2O + Phosphatidylglycerophosphate (dioctadecanoyl, n-C18:0) → Phosphatidylglycerol (dioctadecanoyl, n-C18:0) + phosphate | cytosol | 3.1.3.27 | BC14_RS09350 or BC14_RS09785 | -
Phosphatidylserine syntase (n-C18:0) | CDP-1,2-dioctadecanoylglycerol + L-serine → CMP + H+ + phosphatidylserine (dioctadecanoyl, n-C18:0) | cytosol | 2.7.8.8 | BC14_RS10755 | -
Phosphatidylserine decarboxylase (n-C18:0) | H+ + phosphatidylserine (dioctadecanoyl, n-C18:0) → CO2 + phosphatidylethanolamine (dioctadecanoyl, n-C18:0) | cytosol | 4.1.1.65 | BC14_RS13230 | -
Lysophospholipase L1 (2-acylglycerophosphotidate, n-C18:0) | 1-octadecanoyl-sn-glycerol 3-phosphate + H2O → Glycerol 3-phosphate + H+ + octadecanoate (n-C18:0) | cytosol | 3.1.1.5 | BC14_RS18710 | -
glycerol-3-phosphate acyltransferase (C18:1) | Glycerol 3-phosphate + cis-octadec-11-enoyl-[acyl-carrier protein] (n-C18:1) → 1-octadec-11-enoyl-sn-glycerol 3-phosphate + acyl carrier protein | cytosol | 2.3.1.15 | BC14_RS07435 or (BC14_RS01385 and BC14_RS10200) | -
Lysophospholipase L1 (2-acylglycerophosphotidate, n-C18:1) | 1-octadec-11-enoyl-sn-glycerol 3-phosphate + H2O → Glycerol 3-phosphate + H+ + octadecenoate (n-C18:1) | cytosol | 3.1.1.5 | BC14_RS18710 | -
anteisopentadecanoyl-glycerol-3-phosphate O-acyltransferase | fa4coa,Anteiso-C15:0 CoA Anteisopentadecanoyl-CoA + Glycerol 3-phosphate + H+ → 1-anteisopentadecanoyl-sn-glycerol 3-phosphate (12-methyl-tetradecanoyl, anteiso-C15) + CoA | cytosol | 2.3.1.15 | BC14_RS07435 or (BC14_RS10200 and BC14_RS01385) | -
anteisoheptadecanoyl-glycerol-3-phosphate O-acyltransferase | fa12coa,Anteiso-C17:0 CoA Anteisoheptadecanoyl-CoA + Glycerol 3-phosphate → 1-anteisoheptadecanoyl-sn-glycerol 3-phosphate (14-methyl-hexadecanoyl, anteiso-C17) + CoA | cytosol | 2.3.1.15 | BC14_RS07435 or (BC14_RS01385 and BC14_RS10200) | -
anteisoheptadecanoyl-1-acylglycerol-3-phosphate O-acyltransferase | 1-anteisoheptadecanoyl-sn-glycerol 3-phosphate (14-methyl-hexadecanoyl, anteiso-C17) + fa12coa,Anteiso-C17:0 CoA Anteisoheptadecanoyl-CoA → CoA + 1,2-dianteisoheptadecanoyl-sn-glycerol 3-phosphate (14-methyl-hexadecanoyl, anteiso-C17) | cytosol | 2.3.1.51 | - | -
anteisoheptadecanoyl-phosphatidate cytidylyltransferase | CTP + H+ + 1,2-dianteisoheptadecanoyl-sn-glycerol 3-phosphate (14-methyl-hexadecanoyl, anteiso-C17) → CDP-1,2-dianteisoheptadecanoylglycerol (14-methyl-hexadecanoyl, anteiso-C17) + Diphosphate | cytosol | 2.7.7.41 | BC14_RS20660 or BC14_RS28225 | -
anteisoheptadecanoyl-CDPdiacylglycerolsn-glycerol-3-phosphate 3-phosphatidyltransferase | CDP-1,2-dianteisoheptadecanoylglycerol (14-methyl-hexadecanoyl, anteiso-C17) + Glycerol 3-phosphate → CMP + H+ + Phosphatidylglycerophosphate (14-methyl-hexadecanoyl, anteiso-C17) | cytosol | 2.7.8.5 | BC14_RS22100 or BC14_RS20655 | -
anteisoheptadecanoyl-Phosphatidylglycerophosphate phosphohydrolase | H2O + Phosphatidylglycerophosphate (14-methyl-hexadecanoyl, anteiso-C17) → Phosphatidylglycerol (14-methyl-hexadecanoyl, anteiso-C17) + phosphate | cytosol | 3.1.3.27 | BC14_RS09350 or BC14_RS09785 | -
anteisoheptadecanoyl-CDPdiacylglycerol-serine O-phosphatidyltransferase | CDP-1,2-dianteisoheptadecanoylglycerol (14-methyl-hexadecanoyl, anteiso-C17) + L-serine → CMP + H+ + Phosphatidylserine (14-methyl-hexadecanoyl, anteiso-C17) | cytosol | 2.7.8.8 | BC14_RS10755 | -
anteisoheptadecanoyl-phosphatidylserine decarboxylase | H+ + Phosphatidylserine (14-methyl-hexadecanoyl, anteiso-C17) → CO2 + Phosphatidylethanolamine (14-methyl-hexadecanoyl, anteiso-C17) | cytosol | 4.1.1.65 | BC14_RS13230 | -
isohexadecanoyl-glycerol-3-phosphate O-acyltransferase | Glycerol 3-phosphate + H+ + fa6coa,Iso-C16:0 CoA Isohexadecanoyl-CoA → 1-isohexadecanoyl-sn-glycerol 3-phosphate (14-methyl-pentadecanoyl, iso-C16) + CoA | cytosol | 2.3.1.15 | BC14_RS07435 or (BC14_RS10200 and BC14_RS01385) | -
isoheptadecanoyl-glycerol-3-phosphate O-acyltransferase | Glycerol 3-phosphate + fa11coa, Iso-C17:0 CoA Isoheptadecanoyl-CoA → 1-isoheptadecanoyl-sn-glycerol 3-phosphate (15-methyl-hexadecanoyl, iso-C17) + CoA | cytosol | 2.3.1.15 | BC14_RS07435 or (BC14_RS10200 and BC14_RS01385) | -
glycerol-3-phosphate cytidylyltransferase | CTP + Glycerol 3-phosphate + H+ → CDPglycerol + Diphosphate | cytosol | 2.7.7.39 | BC14_RS12190 | -
Glycerol-3-Phosphate Dehydrogenase (NAD) | Glycerol 3-phosphate + NAD+ ⇌ Dihydroxyacetone phosphate + H+ + NADH | cytosol | 1.1.1.94 | BC14_RS16005 | -
Alkaline Phosphatase | Dihydroxyacetone phosphate + H2O → glycerone + phosphate | cytosol | 3.1.3.1 | BC14_RS09530 | -
glycerol-3-phosphate dehydrogenase (NADP) | Glycerol 3-phosphate + NADP+ → Dihydroxyacetone phosphate + H+ + NADPH | cytosol | 1.1.1.94 | BC14_RS16005 | -
glycerol-3-phosphate dehydrogenase (ubiquinone-8) | Glycerol 3-phosphate + Ubiquinone-8 → Dihydroxyacetone phosphate + Ubiquinol-8 | cytosol | 1.1.99.5 | BC14_RS18310 or (BC14_RS12820 and BC14_RS12815) | -
glycerol-3-phosphate dehydrogenase (menaquinone-8) | Glycerol 3-phosphate + Menaquinone 8 → Dihydroxyacetone phosphate + Menaquinol 8 | cytosol | 1.1.99.5 | BC14_RS18310 or (BC14_RS12820 and BC14_RS12815) | -
glycerol-3-phosphate dehydrogenase (demethylmenaquinone-8) | 2-Demethylmenaquinone 8 + Glycerol 3-phosphate → 2-Demethylmenaquinol 8 + Dihydroxyacetone phosphate | cytosol | 1.1.99.5 | BC14_RS18310 or (BC14_RS12815 and BC14_RS12820) | -
glycerol 3 phosphate dehydrogenase FAD irreversible | FAD + Glycerol 3-phosphate → Dihydroxyacetone phosphate + FADH2 | cytosol | - | BC14_RS12815 or BC14_RS18310 or BC14_RS12820 | -
Phosphatidylglycerol synthase (n-C12:0) | CDP-1,2-didodecanoylglycerol + Glycerol 3-phosphate → CMP + H+ + Phosphatidylglycerophosphate (didodecanoyl, n-C12:0) | cytosol | 2.7.8.5 | BC14_RS22100 or BC14_RS20655 | -
phosphatidylglycerol phosphate phosphatase (n-C14:0) | H2O + Phosphatidylglycerophosphate (didodecanoyl, n-C12:0) → Phosphatidylglycerol (didodecanoyl, n-C12:0) + phosphate | cytosol | 3.1.3.27 | BC14_RS09350 or BC14_RS09785 | -
Phosphatidylglycerol synthase (n-C14:0) | CDP-1,2-ditetradecanoylglycerol + Glycerol 3-phosphate → CMP + H+ + Phosphatidylglycerophosphate (ditetradecanoyl, n-C14:0) | cytosol | 2.7.8.5 | BC14_RS22100 or BC14_RS20655 | -
phosphatidylglycerol phosphate phosphatase (n-C14:0) | H2O + Phosphatidylglycerophosphate (ditetradecanoyl, n-C14:0) → Phosphatidylglycerol (ditetradecanoyl, n-C14:0) + phosphate | cytosol | 3.1.3.27 | BC14_RS09350 or BC14_RS09785 | -
Phosphatidylglycerol synthase (n-C14:1) | CDP-1,2-ditetradec-7-enoylglycerol + Glycerol 3-phosphate → CMP + H+ + Phosphatidylglycerophosphate (ditetradec-7-enoyl, n-C14:1) | cytosol | 2.7.8.5 | BC14_RS20655 or BC14_RS22100 | -
phosphatidylglycerol phosphate phosphatase (n-C14:1) | H2O + Phosphatidylglycerophosphate (ditetradec-7-enoyl, n-C14:1) → Phosphatidylglycerol (ditetradec-7-enoyl, n-C14:1) + phosphate | cytosol | 3.1.3.27 | BC14_RS09350 or BC14_RS09785 | -
Phosphatidylglycerol synthase (n-C16:0) | CDP-1,2-dihexadecanoylglycerol + Glycerol 3-phosphate → CMP + H+ + Phosphatidylglycerophosphate (dihexadecanoyl, n-C16:0) | cytosol | 2.7.8.5 | BC14_RS20655 or BC14_RS22100 | -
phosphatidylglycerol phosphate phosphatase (n-C16:0) | H2O + Phosphatidylglycerophosphate (dihexadecanoyl, n-C16:0) → Phosphatidylglycerol (dihexadecanoyl, n-C16:0) + phosphate | cytosol | 3.1.3.27 | BC14_RS09350 or BC14_RS09785 | -
Phosphatidylglycerol synthase (n-C16:1) | CDP-1,2-dihexadec-9-enoylglycerol + Glycerol 3-phosphate → CMP + H+ + Phosphatidylglycerophosphate (dihexadec-9-enoyl, n-C16:1) | cytosol | 2.7.8.5 | BC14_RS20655 or BC14_RS22100 | -
phosphatidylglycerol phosphate phosphatase (n-C16:1) | H2O + Phosphatidylglycerophosphate (dihexadec-9-enoyl, n-C16:1) → Phosphatidylglycerol (dihexadec-9-enoyl, n-C16:1) + phosphate | cytosol | 3.1.3.27 | BC14_RS09350 or BC14_RS09785 | -
Phosphatidylglycerol synthase (n-C18:1) | CDP-1,2-dioctadec-11-enoylglycerol + Glycerol 3-phosphate → CMP + H+ + Phosphatidylglycerophosphate (dioctadec-11-enoyl, n-C18:1) | cytosol | 2.7.8.5 | BC14_RS22100 or BC14_RS20655 | -
phosphatidylglycerol phosphate phosphatase (n-C18:1) | H2O + Phosphatidylglycerophosphate (dioctadec-11-enoyl, n-C18:1) → Phosphatidylglycerol (dioctadec-11-enoyl, n-C18:1) + phosphate | cytosol | 3.1.3.27 | BC14_RS09350 or BC14_RS09785 | -
anteisopentadecanoyl-CDPdiacylglycerolsn-glycerol-3-phosphate 3-phosphatidyltransferase | CDP-1,2-dianteisopentadecanoylglycerol (12-methyl-tetradecanoyl, anteiso-C15) + Glycerol 3-phosphate → CMP + H+ + Phosphatidylglycerophosphate (12-methyl-tetradecanoyl, anteiso-C15) | cytosol | 2.7.8.5 | BC14_RS22100 or BC14_RS20655 | -
anteisopentadecanoyl-Phosphatidylglycerophosphate phosphohydrolase | H2O + Phosphatidylglycerophosphate (12-methyl-tetradecanoyl, anteiso-C15) → Phosphatidylglycerol (12-methyl-tetradecanoyl, anteiso-C15) + phosphate | cytosol | 3.1.3.27 | BC14_RS09350 or BC14_RS09785 | -
isotetradecanoyl-CDPdiacylglycerolsn-glycerol-3-phosphate 3-phosphatidyltransferase | CDP-1,2-diisotetradecanoylglycerol (12-methyl-tridecanoyl, iso-C14) + Glycerol 3-phosphate → CMP + H+ + Phosphatidylglycerophosphate (12-methyltridecanoyl, iso-C14) | cytosol | 2.7.8.5 | BC14_RS20655 or BC14_RS22100 | -
isotetradecanoyl-Phosphatidylglycerophosphate phosphohydrolase | H2O + Phosphatidylglycerophosphate (12-methyltridecanoyl, iso-C14) → Phosphatidylglycerol (12-methyltridecanoyl, iso-C14) + phosphate | cytosol | 3.1.3.27 | BC14_RS09350 or BC14_RS09785 | -
isopentadecanoyl-CDPdiacylglycerolsn-glycerol-3-phosphate 3-phosphatidyltransferase | CDP-1,2-diisopentadecanoylglycerol (13-methyl-tetradecanoyl, iso-C15) + Glycerol 3-phosphate → CMP + H+ + Phosphatidylglycerophosphate (13-methyltetradecanoyl, iso-C15) | cytosol | 2.7.8.5 | BC14_RS20655 or BC14_RS22100 | -
isopentadecanoyl-Phosphatidylglycerophosphate phosphohydrolase | H2O + Phosphatidylglycerophosphate (13-methyltetradecanoyl, iso-C15) → Phosphatidylglycerol (13-methyltetradecanoyl, iso-C15) + phosphate | cytosol | 3.1.3.27 | BC14_RS09350 or BC14_RS09785 | -
isohexadecanoyl-CDPdiacylglycerolsn-glycerol-3-phosphate 3-phosphatidyltransferase | CDP-1,2-diisohexadecanoylglycerol (14-methyl-pentadecanoyl, iso-C16) + Glycerol 3-phosphate → CMP + H+ + Phosphatidylglycerophosphate (14-methylpentadecanoyl, iso-C16) | cytosol | 2.7.8.5 | BC14_RS22100 or BC14_RS20655 | -